new_model_v2 (LewisLabUCSD/celegans_reconciliation): Nucleotide interconversion, purine metabolism
Organism: an organism or community that the file does not name
3 reactions and 7 genes.

1. 3′,5′-cyclic-GMP phosphodiesterase, EC 3.1.4.35
   H2O + 3,5-Cyclic GMP => H+ + GMP  (cytosol)
   Genes: (C32E12.2) or (C27H5.1) or (T04D3.3) or (R153.1) or (Y95B8A.10) or R08D7.6 or E01F3.1
   Note: proteins: C32E12.2, C27H5.1, T04D3.3, R153.1, Y95B8A.10

2. 3′,5′-cyclic-GMP phosphodiesterase, EC 3.1.4.35
   H2O + 3,5-Cyclic GMP => H+ + GMP  (mitochondrion)
   Genes: C27H5.1
   Note: proteins: C27H5.1

3. 3′,5′-cyclic-GMP phosphodiesterase, EC 3.1.4.35
   H2O + 3,5-Cyclic GMP => H+ + GMP  (nucleus)
   Genes: (C32E12.2) or (C27H5.1) or (T04D3.3) or (R153.1) or (Y95B8A.10)
   Note: proteins: C32E12.2, C27H5.1, T04D3.3, R153.1, Y95B8A.10

Genes: C32E12.2, C27H5.1, T04D3.3, R153.1, Y95B8A.10, R08D7.6, E01F3.1